One subsystem of P3_A9 (Mvgnu/glyclact), a genome-scale metabolic model of an organism or community that the file does not name: 7 reactions and 2 genes.
The model file names no subsystems; reactions are grouped by the subsystem or pathway that their identifiers have in BiGG, VMH, KEGG or MetaCyc, so a group may be only a fragment of its pathway.

- Galactomannan(n=4 repeat units mannose, alpha-1,4 man) + 3 H2O => D-Galactose + 3 D-Mannose in the cytosol. Hydrolysis of galactomannan, encoded by IEIDKBMP_02435 and IEIDKBMP_03483.
- Galactomannan(n=6 repeat units mannose, alpha-1,4 man) + 5 H2O => 2 D-Galactose + 4 D-Mannose in the cytosol. Hydrolysis of galactomannan, encoded by IEIDKBMP_02435 and IEIDKBMP_03483.
- Glucomannan (n=4 repeat units, glc beta-1,4 man) + 3 H2O => D-Glucose + 3 D-Mannose in the cytosol. Hydrolysis of glucomannan, encoded by IEIDKBMP_02435 and IEIDKBMP_03483.
- Glucomannan (n=6 repeat units, glc beta-1,4 man) + 5 H2O => 2 D-Glucose + 4 D-Mannose in the cytosol. Hydrolysis of glucomannan, encoded by IEIDKBMP_02435 and IEIDKBMP_03483.
- H2O + Mannotetraose => D-Mannose + Mannotriose (beta-1,4) in the cytosol. Mannase, encoded by IEIDKBMP_02435.
- H2O + Mannotriose (beta-1,4) => D-Mannose + Mannobiose (beta-1,4) in the cytosol. Mannase, encoded by IEIDKBMP_02435.
- H2O + Mannobiose (beta-1,4) => 2 D-Mannose in the cytosol. Mannase, encoded by IEIDKBMP_02435.

Genes: IEIDKBMP_02435, IEIDKBMP_03483

Subsystem: Mannan Metabolism